De Novo Triacylglycerol Biosynthesis TG(15:0/15:0/18:0) (SMP0088759, PW089778)

Organism: Rattus norvegicus
Category: Metabolic
Propagated by homology from PW017826

Steps:
1. NADH + Dihydroxyacetone phosphate + Hydrogen Ion => NAD + Glycerol 3-phosphate; catalysed by Glycerol-3-phosphate dehydrogenase [NAD(+)], cytoplasmic (Gpd1l)
2. Pentadecanoyl-CoA + Glycerol 3-phosphate => Coenzyme A + LPA(15:0/0:0); catalysed by Glycerol-3-phosphate acyltransferase 2, mitochondrial (Gpat2)
3. Transport: LPA(15:0/0:0) [Mitochondrial Outer Membrane] => LPA(15:0/0:0) [Endoplasmic Reticulum Membrane]
4. Pentadecanoyl-CoA + LPA(15:0/0:0) => Coenzyme A + PA(15:0/15:0); catalysed by 1-acylglycerol-3-phosphate O-acyltransferase 1
5. Water + PA(15:0/15:0) => Phosphate + DG(15:0/15:0/0:0); catalysed by Lipin 2
6. Stearoyl-CoA + DG(15:0/15:0/0:0) => Coenzyme A + TG(15:0/15:0/18:0); catalysed by Diacylglycerol O-acyltransferase (Dgat1)

Linked pathways:
Glycolysis via Dihydroxyacetone phosphate

Proteins:
Glycerol-3-phosphate dehydrogenase [NAD(+)] (Gpd1l, D3ZAP9); Glycerol-3-phosphate acyltransferase 2, mitochondrial (Gpat2, D3ZI76); 1-acylglycerol-3-phosphate O-acyltransferase 1; Lipin 2; Diacylglycerol O-acyltransferase 1 (Dgat1, Q9ERM3)

Metabolites:
Coenzyme A; DG(15:0/15:0/0:0); Dihydroxyacetone phosphate; Glycerol 3-phosphate; Hydrogen Ion; LPA(15:0/0:0); NAD; NADH; PA(15:0/15:0); Pentadecanoyl-CoA; Phosphate; Stearoyl-CoA; TG(15:0/15:0/18:0); Water

Summary:
A triglyceride (TG, triacylglycerol, TAG, or triacylglyceride) is an ester derived from glycerol and three fatty acids. Triglycerides are the main constituents of body fat in humans and other animals, as well as vegetable fat. They are also present in the blood to enable the bidirectional transference of adipose fat and blood glucose from the liver, and are a major component of human skin oils (Wikipedia). De novo biosynthesis of triglycerides is also known as the phosphatidic acid pathway, and it is mainly associated with the liver and adipose tissue. All membrane-localized enzymes are coloured dark green in the image. First, dihydroxyacetone phosphate (or glycerone phosphate) from glycolysis is used by the cytosolic enzyme glycerol-3-phosphate dehydrogenase [NAD(+)] to synthesize sn-glycerol 3-phosphate. Second, the mitochondrial outer membrane enzyme glycerol-3-phosphate acyltransferase esterifies an acyl-group to the sn-1 position of sn-glycerol 3-phosphate to form 1-acyl-sn-glycerol 3-phosphate (lysophosphatidic acid or LPA). The next three steps are localized to the endoplasmic reticulum membrane. The enzyme 1-acyl-sn-glycerol-3-phosphate acyltransferase converts LPA into phosphatidic acid (1,2-diacyl-sn-glycerol 3-phosphate) by esterifying an acyl-group to the sn-2 position of the glycerol backbone. Next, magnesium-dependent phosphatidate phosphatase catalyzes the conversion of phosphatidic acid into diacylglycerol. Last, the enzyme diacylglycerol O-acyltransferase synthesizes triacylglycerol from diacylglycerol and a fatty acyl-CoA.